Pyrimidine metabolism - Bacillus subtilis subsp. subtilis RO-NN-1
KEGG pathway bsr00240
Organism: Bacillus subtilis subsp. subtilis RO-NN-1 (Prokaryotes > Bacteria > Bacilli > Bacillus)
Derived from the reference map by orthology, which does not show that the pathway is active here.
Class: Metabolism > Nucleotide metabolism

## Pyrimidine deoxyribonucleotide biosynthesis, UDP => dTTP (module M00938, complete in this genome)
(1) UDP => dUDP. dUDP + Thioredoxin disulfide + H2O <=> Thioredoxin + UDP (R02018, EC 1.17.4.1). Catalysed by ribonucleoside-diphosphate reductase alpha chain: I33_1929; ribonucleoside-diphosphate reductase beta chain: I33_1930.
(2) dUDP <=> dUTP. ATP + dUDP <=> ADP + dUTP (R02331, EC 2.7.4.6). Catalysed by nucleoside-diphosphate kinase: I33_2333.
(3) dUTP => dUMP. dUTP + H2O <=> dUMP + Diphosphate (R02100, EC 3.6.1.23). Catalysed by dUTP diphosphatase: dut (I33_1972).
(4) dUMP => dTMP. dUMP + 5,10-Methylenetetrahydrofolate <=> Dihydrofolate + dTMP (R02101, EC 2.1.1.45). Catalysed by thymidylate synthase: thyA (I33_1975).
(5) dTMP => dTDP. ATP + dTMP <=> ADP + dTDP (R02094, EC 2.7.4.9). Catalysed by dTMP kinase: tmk (I33_0039).
(6) dTDP <=> dTTP. ATP + dTDP <=> ADP + dTTP (R02093, EC 2.7.4.6). Catalysed by nucleoside-diphosphate kinase: I33_2333.

## Pyrimidine ribonucleotide biosynthesis, UMP => UDP/UTP,CDP/CTP (module M00052, complete in this genome)
(1) UMP <=> UDP. ATP + UMP <=> ADP + UDP (R00158, EC 2.7.4.22). Catalysed by uridylate kinase: pyrH (I33_1838).
(2) UDP <=> UTP. ATP + UDP <=> ADP + UTP (R00156, EC 2.7.4.6). Catalysed by nucleoside-diphosphate kinase: I33_2333.
(3) UTP => CTP. ATP + UTP + Ammonia <=> ADP + Orthophosphate + CTP (R00571, EC 6.3.4.2). Catalysed by CTP synthase: pyrG (I33_3860). Alternatively: ATP + UTP + L-Glutamine + H2O <=> ADP + Orthophosphate + CTP + L-Glutamate (R00573, EC 6.3.4.2). Catalysed by CTP synthase: pyrG.
(4) CTP <=> CDP. ATP + CDP <=> ADP + CTP (R00570, EC 2.7.4.6). Catalysed by nucleoside-diphosphate kinase: I33_2333.

## Deoxyribonucleotide biosynthesis, ADP/GDP/CDP/UDP => dATP/dGTP/dCTP/dUTP (module M00053, complete in this genome)
(1) ADP => dADP. dADP + Thioredoxin disulfide + H2O <=> Thioredoxin + ADP (R02017, EC 1.17.4.1). Catalysed by ribonucleoside-diphosphate reductase alpha chain: I33_1929; ribonucleoside-diphosphate reductase beta chain: I33_1930.
(2) dADP => dATP. ATP + dADP <=> ADP + dATP (R01137, EC 2.7.4.6). Catalysed by nucleoside-diphosphate kinase: I33_2333.
(3) New starting compound: GDP => dGDP. dGDP + Thioredoxin disulfide + H2O <=> GDP + Thioredoxin (R02019, EC 1.17.4.1). Catalysed by ribonucleoside-diphosphate reductase alpha chain: I33_1929; ribonucleoside-diphosphate reductase beta chain: I33_1930.
(4) dGDP => dGTP. ATP + dGDP <=> ADP + dGTP (R01857, EC 2.7.4.6). Catalysed by nucleoside-diphosphate kinase: I33_2333.
(5) New starting compound: CDP => dCDP. dCDP + Thioredoxin disulfide + H2O <=> Thioredoxin + CDP (R02024, EC 1.17.4.1). Catalysed by ribonucleoside-diphosphate reductase alpha chain: I33_1929; ribonucleoside-diphosphate reductase beta chain: I33_1930.
(6) dCDP <=> dCTP. ATP + dCDP <=> ADP + dCTP (R02326, EC 2.7.4.6). Catalysed by nucleoside-diphosphate kinase: I33_2333.
(7) New starting compound: UDP => dUDP. Reaction R02018 (I33_1929, I33_1930), as in step 1 of module M00938.
(8) dUDP <=> dUTP. Reaction R02331 (I33_2333), as in step 2 of module M00938.

## De novo pyrimidine biosynthesis, glutamine (+ PRPP) => UMP (module M00051, partly present)
(1) L-Glutamine => Carbamoyl phosphate. 2 ATP + L-Glutamine + HCO3- + H2O <=> 2 ADP + Orthophosphate + L-Glutamate + Carbamoyl phosphate (R00575, EC 6.3.5.5). Catalysed by carbamoyl-phosphate synthase large subunit: I33_1739, I33_1256; carbamoyl-phosphate synthase small subunit: I33_1738, I33_1255.
(2) Carbamoyl phosphate => N-Carbamoyl-L-aspartate. Carbamoyl phosphate + L-Aspartate <=> Orthophosphate + N-Carbamoyl-L-aspartate (R01397, EC 2.1.3.2). Catalysed by aspartate carbamoyltransferase catalytic subunit: pyrB (I33_1736).
(3) N-Carbamoyl-L-aspartate <=> (S)-Dihydroorotate. (S)-Dihydroorotate + H2O <=> N-Carbamoyl-L-aspartate (R01993, EC 3.5.2.3). Catalysed by dihydroorotase: I33_1737.
(4) (S)-Dihydroorotate <=> Orotate. (S)-Dihydroorotate + NAD+ <=> Orotate + H+ + NADH (R01869, EC 1.3.1.14). Catalysed by dihydroorotate dehydrogenase electron transfer subunit: I33_1740; dihydroorotate dehydrogenase (NAD+) catalytic subunit: I33_1741.
(5) Orotate + 5-Phospho-alpha-D-ribose 1-diphosphate <=> Orotidine 5'-phosphate. Orotidine 5'-phosphate + Diphosphate <=> Orotate + 5-Phospho-alpha-D-ribose 1-diphosphate (R01870, EC 2.4.2.10). Catalysed by orotate phosphoribosyltransferase: pyrE (I33_1743).
(6) Orotidine 5'-phosphate => UMP. Orotidine 5'-phosphate <=> UMP + CO2 (R00965, EC 4.1.1.23). Catalysed by orotidine-5'-phosphate decarboxylase: pyrF (I33_1742).

## Further reactions
* Uracil => UMP. UMP + Diphosphate <=> Uracil + 5-Phospho-alpha-D-ribose 1-diphosphate (R00966, EC 2.4.2.9). Catalysed by uracil phosphoribosyltransferase: upp (I33_3832); pyrimidine operon attenuation protein / uracil phosphoribosyltransferase: I33_1734.
* UMP => Uridine. UMP + H2O <=> Uridine + Orthophosphate (R00963, EC 3.1.3.5). Catalysed by 5'-nucleotidase: I33_3337; 2',3'-cyclic-nucleotide 2'-phosphodiesterase / 3'-nucleotidase / 5'-nucleotidase: I33_0880.
* Uridine => UMP. ATP + Uridine <=> ADP + UMP (R00964, EC 2.7.1.48). Catalysed by uridine kinase: udk (I33_2775).
* Uridine => UMP. UTP + Uridine <=> UDP + UMP (R00967). Catalysed by uridine kinase: udk.
* Uridine => UMP. GTP + Uridine <=> GDP + UMP (R00968, EC 2.7.1.48). Catalysed by uridine kinase: udk.
* Uridine => UMP. ITP + Uridine <=> IDP + UMP (R00970). Catalysed by uridine kinase: udk.
* Uridine <=> Uracil. Uridine + Orthophosphate <=> Uracil + alpha-D-Ribose 1-phosphate (R01876, EC 2.4.2.2). Catalysed by pyrimidine-nucleoside phosphorylase: I33_4108.
* Uridine => UMP. dGTP + Uridine <=> dGDP + UMP (R01880). Catalysed by uridine kinase: udk.
* Uridine => UMP. dTTP + Uridine <=> dTDP + UMP (R02097). Catalysed by uridine kinase: udk.
* Uridine => UMP. dCTP + Uridine <=> dCDP + UMP (R02327). Catalysed by uridine kinase: udk.
* Uridine => UMP. dUTP + Uridine <=> dUDP + UMP (R02332). Catalysed by uridine kinase: udk.
* dUMP => dUDP. ATP + dUMP <=> ADP + dUDP (R02098, EC 2.7.4.9). Catalysed by dTMP kinase: tmk.
* dUMP => Deoxyuridine. dUMP + H2O <=> Deoxyuridine + Orthophosphate (R02102, EC 3.1.3.5). Catalysed by 5'-nucleotidase: I33_3337; 2',3'-cyclic-nucleotide 2'-phosphodiesterase / 3'-nucleotidase / 5'-nucleotidase: I33_0880.
* Deoxyuridine => dUMP. ATP + Deoxyuridine <=> ADP + dUMP (R02099, EC 2.7.1.21). Catalysed by thymidine kinase: I33_3850.
* Deoxyuridine <=> Uracil. Deoxyuridine + Orthophosphate <=> Uracil + 2-Deoxy-D-ribose 1-phosphate (R02484, EC 2.4.2.2). Catalysed by pyrimidine-nucleoside phosphorylase: I33_4108.
* dTMP => Thymidine. dTMP + H2O <=> Thymidine + Orthophosphate (R01569, EC 3.1.3.5). Catalysed by 5'-nucleotidase: I33_3337; 2',3'-cyclic-nucleotide 2'-phosphodiesterase / 3'-nucleotidase / 5'-nucleotidase: I33_0880.
* Thymidine => dTMP. ATP + Thymidine <=> ADP + dTMP (R01567, EC 2.7.1.21). Catalysed by thymidine kinase: I33_3850.
* Thymidine <=> Thymine + 2-Deoxy-D-ribose 1-phosphate. Thymidine + Orthophosphate <=> Thymine + 2-Deoxy-D-ribose 1-phosphate (R01570, EC 2.4.2.2). Catalysed by pyrimidine-nucleoside phosphorylase: I33_4108.
* dTTP => dTMP. dTTP + H2O <=> dTMP + Diphosphate (R11323, EC 3.6.1.-). Catalysed by nucleoside triphosphate pyrophosphatase: maf (I33_2854).
* UTP => UMP. UTP + H2O <=> UMP + Diphosphate (R00662, EC 3.6.1.-). Catalysed by nucleoside triphosphate pyrophosphatase: maf.
* CTP => CMP. CTP + H2O <=> CMP + Diphosphate (R00515, EC 3.6.1.-). Catalysed by nucleoside triphosphate pyrophosphatase: maf.
* Cytosine <=> Cytidine. Cytidine + Orthophosphate <=> Cytosine + alpha-D-Ribose 1-phosphate (R02296, EC 2.4.2.2). Catalysed by pyrimidine-nucleoside phosphorylase: I33_4108.
* Cytidine => CMP. ATP + Cytidine <=> ADP + CMP (R00513, EC 2.7.1.48). Catalysed by uridine kinase: udk.
* CMP => Cytidine. CMP + H2O <=> Cytidine + Orthophosphate (R00511, EC 3.1.3.5). Catalysed by 5'-nucleotidase: I33_3337; 2',3'-cyclic-nucleotide 2'-phosphodiesterase / 3'-nucleotidase / 5'-nucleotidase: I33_0880.
* Cytidine => CMP. UTP + Cytidine <=> UDP + CMP (R00516). Catalysed by uridine kinase: udk.
* CMP <=> CDP. ATP + CMP <=> ADP + CDP (R00512, EC 2.7.4.25). Catalysed by CMP/dCMP kinase: cmk (I33_2351).
* dCMP => dUMP. dCMP + H2O <=> dUMP + Ammonia (R01663, EC 3.5.4.12). Catalysed by dCMP deaminase: comEB (I33_2645).
* dCMP => Deoxycytidine. dCMP + H2O <=> Deoxycytidine + Orthophosphate (R01664, EC 3.1.3.5). Catalysed by 5'-nucleotidase: I33_3337; 2',3'-cyclic-nucleotide 2'-phosphodiesterase / 3'-nucleotidase / 5'-nucleotidase: I33_0880.
* Deoxycytidine => dCMP. ATP + Deoxycytidine <=> ADP + dCMP (R01666, EC 2.7.1.74). Catalysed by deoxyadenosine/deoxycytidine kinase: I33_0020.
* dCMP <=> dCDP. ATP + dCMP <=> ADP + dCDP (R01665, EC 2.7.4.25). Catalysed by CMP/dCMP kinase: cmk.
* 2'-Deoxy-5-hydroxymethylcytidine-5'-diphosphate => 2'-Deoxy-5-hydroxymethylcytidine-5'-triphosphate. 2'-Deoxy-5-hydroxymethylcytidine-5'-diphosphate + ATP <=> 2'-Deoxy-5-hydroxymethylcytidine-5'-triphosphate + ADP (R00139, EC 2.7.4.6). Catalysed by nucleoside-diphosphate kinase: I33_2333.
* Deoxycytidine => Deoxyuridine. Deoxycytidine + H2O <=> Deoxyuridine + Ammonia (R02485, EC 3.5.4.5). Catalysed by cytidine deaminase: cdd (I33_2614).
* Cytidine => CMP. GTP + Cytidine <=> GDP + CMP (R00517, EC 2.7.1.48). Catalysed by uridine kinase: udk.
* Cytidine => CMP. dATP + Cytidine <=> dADP + CMP (R01548). Catalysed by uridine kinase: udk.
* Cytidine => Uridine. Cytidine + H2O <=> Uridine + Ammonia (R01878, EC 3.5.4.5). Catalysed by cytidine deaminase: cdd.
* Cytidine => CMP. dGTP + Cytidine <=> dGDP + CMP (R02091). Catalysed by uridine kinase: udk.
* Cytidine => CMP. dCTP + Cytidine <=> dCDP + CMP (R02371). Catalysed by uridine kinase: udk.
* Cytidine => CMP. dUTP + Cytidine <=> dUDP + CMP (R02372). Catalysed by uridine kinase: udk.
* 2',3'-Cyclic UMP => 3'-UMP. 2',3'-Cyclic UMP + H2O <=> 3'-UMP (R03538, EC 3.1.4.16). Catalysed by 2',3'-cyclic-nucleotide 2'-phosphodiesterase / 3'-nucleotidase / 5'-nucleotidase: I33_0880; 2',3'-cyclic-nucleotide 2'-phosphodiesterase: I33_1883.
* 3'-UMP => Uridine. 3'-UMP + H2O <=> Uridine + Orthophosphate (R01877, EC 3.1.3.6). Catalysed by 2',3'-cyclic-nucleotide 2'-phosphodiesterase / 3'-nucleotidase / 5'-nucleotidase: I33_0880.
* 2',3'-Cyclic CMP => 3'-CMP. 2',3'-Cyclic CMP + H2O <=> 3'-CMP (R03929, EC 3.1.4.16). Catalysed by 2',3'-cyclic-nucleotide 2'-phosphodiesterase / 3'-nucleotidase / 5'-nucleotidase: I33_0880; 2',3'-cyclic-nucleotide 2'-phosphodiesterase: I33_1883.
* 3'-CMP => Cytidine. 3'-CMP + H2O <=> Cytidine + Orthophosphate (R02370, EC 3.1.3.6). Catalysed by 2',3'-cyclic-nucleotide 2'-phosphodiesterase / 3'-nucleotidase / 5'-nucleotidase: I33_0880.

## Compounds on the reference map, across all species
UDP; DNA; RNA; CMP; CTP; L-Glutamine; UTP; Urea; beta-Alanine; UMP; Uracil; CDP; 5-Phospho-alpha-D-ribose 1-diphosphate; Carbamoyl phosphate; Thymine; Thymidine; 3-Oxopropanoate; dCMP; Orotate; Uridine; (S)-Dihydroorotate; dTDP; dTMP; dUMP; Cytosine; Malonate; 5,6-Dihydrouracil; N-Carbamoyl-L-aspartate; dCTP; dTTP; dUTP; Cytidine; Deoxyuridine; 2-Deoxy-D-ribose 1-phosphate; dCDP; Barbiturate; Deoxycytidine; 3',5'-Cyclic CMP; 3-Hydroxypropanoate; Orotidine 5'-phosphate; Pseudouridine 5'-phosphate; (R)-3-Amino-2-methylpropanoate; dUDP; 3'-UMP; Carbamate; Pseudouridine; Methylmalonate; 2',3'-Cyclic CMP; 2',3'-Cyclic UMP; 5-Methylcytosine; 3-Ureidopropionate; 5-Hydroxymethyldeoxycytidylate; 5-Methylbarbiturate; 3'-CMP; P1,P4-Bis(5'-uridyl) tetraphosphate; 2'-Deoxy-5-hydroxymethylcytidine-5'-diphosphate; 2'-Deoxy-5-hydroxymethylcytidine-5'-triphosphate; 3-Oxo-3-ureidopropanoate; (Z)-3-Ureidoacrylate peracid; (Z)-3-Peroxyaminoacrylate; Aminoacrylate; Ureidoacrylate; 3-Oxo-3-ureidoisobutyrate; (R)-5,6-Dihydrothymine; (R)-3-Ureidoisobutyrate; 3',5'-Cyclic UMP

## Modules complete in this genome
* Pyrimidine ribonucleotide biosynthesis, UMP => UDP/UTP,CDP/CTP (M00052)
* Deoxyribonucleotide biosynthesis, ADP/GDP/CDP/UDP => dATP/dGTP/dCTP/dUTP (M00053)
* Pyrimidine deoxyribonucleotide biosynthesis, UDP => dTTP (M00938)

## Related pathways
* Pentose phosphate pathway; Arginine biosynthesis; Alanine, aspartate and glutamate metabolism; Valine, leucine and isoleucine degradation; beta-Alanine metabolism
